One subsystem of iGC535_Chlorobenzene (cristalzucsd/Nitrosomonaseuropaea), a genome-scale metabolic model of an organism or community that the file does not name: 16 reactions and 22 genes.
The model file names no subsystems; reactions are grouped by the subsystem or pathway that their identifiers have in BiGG, VMH, KEGG or MetaCyc, so a group may be only a fragment of its pathway.

1. Enolase, EC 4.2.1.11
   D-Glycerate 2-phosphate <=> H2O + Phosphoenolpyruvate  (cytosol)
   Genes: ALW85_RS05435

2. Pyruvate kinase, EC 2.7.1.40
   ADP + H+ + Phosphoenolpyruvate => ATP + Pyruvate  (cytosol)
   Genes: ALW85_RS01715

3. Pyruvate dehydrogenase, EC 1.2.1, 1.2.1.51, 1.2.4.1
   CoA + NAD+ + Pyruvate => Acetyl-CoA + CO2 + NADH  (cytosol)
   Genes: ALW85_RS01900 or (ALW85_RS04040 and ALW85_RS11260 and ALW85_RS12095) or ALW85_RS01905

4. Phosphoenolpyruvate synthase, EC 2.7.9.2
   ATP + H2O + Pyruvate => AMP + 2 H+ + Phosphoenolpyruvate + Phosphate  (cytosol)
   Genes: ALW85_RS12335

5. Glycine-cleavage complex, EC 1.8.1.4
   Dihydrolipolprotein + NAD+ => H+ + Lipoylprotein + NADH  (cytosol)
   Genes: ALW85_RS03200 and ALW85_RS03205

6. Phosphoglycerate mutase, EC 5.4.2.1, 5.4.2.11, 5.4.2.12
   D-Glycerate 2-phosphate <=> 3-Phospho-D-glycerate  (cytosol)
   Genes: ALW85_RS00925 or ALW85_RS09275

7. Phosphoglycerate kinase, EC 2.7.2.3
   3-Phospho-D-glycerate + ATP <=> 3-Phospho-D-glyceroyl phosphate + ADP  (cytosol)
   Genes: ALW85_RS01720

8. Glyceraldehyde-3-phosphate dehydrogenase, EC 1.2.1.12, 1.2.1.59
   Glyceraldehyde 3-phosphate + NAD+ + Phosphate <=> 3-Phospho-D-glyceroyl phosphate + H+ + NADH  (cytosol)
   Genes: ALW85_RS01725

9. Glucose-1-phosphate adenylyltransferase, EC 2.7.7.27
   ATP + D-Glucose 1-phosphate + H+ => ADPglucose + Diphosphate  (cytosol)
   Genes: ALW85_RS10575

10. Glycogen synthase (ADPGlc), EC 2.4.1.21
   ADPglucose => ADP + Glycogen + H+  (cytosol)
   Genes: ALW85_RS11830

11. 1,4-alpha-glucan branching enzyme (glycogen -> bglycogen), EC 2.4.1.18
   Glycogen => Branching glycogen  (cytosol)
   Genes: ALW85_RS10570

12. Glucose-6-phosphate isomerase, EC 5.3.1.9
   D-Glucose 6-phosphate <=> D-Fructose 6-phosphate  (cytosol)
   Genes: ALW85_RS11825

13. Phosphofructokinase, EC 2.7.1.11
   ATP + D-Fructose 6-phosphate => ADP + D-Fructose 1,6-bisphosphate + H+  (cytosol)
   Genes: ALW85_RS10065

14. Fructose-bisphosphate aldolase, EC 4.1.2.13
   D-Fructose 1,6-bisphosphate <=> Dihydroxyacetone phosphate + Glyceraldehyde 3-phosphate  (cytosol)
   Genes: ALW85_RS01710

15. Triose-phosphate isomerase, EC 5.3.1.1
   Dihydroxyacetone phosphate <=> Glyceraldehyde 3-phosphate  (cytosol)
   Genes: ALW85_RS09265

16. Fructose-bisphosphatase, EC 3.1.3.11
   D-Fructose 1,6-bisphosphate + H2O => D-Fructose 6-phosphate + Phosphate  (cytosol)
   Genes: ALW85_RS02755

Subsystem: Glycolysis / Gluconeogenesis